Reactions with no subsystem in Saccharomyces cerevisiae S288C (part 50 of 103)
Subsystem of RBA model of TFA model of The Consensus Genome-Scale Metabolic Model of Yeast (SchubertP/DeleteriousGenes), a genome-scale metabolic model of Saccharomyces cerevisiae S288C. It holds 8844 reactions and 1384 genes.

- macromolecule YGL255W (P32804) [cell envelope] + 0.125524 fwd efficiency ZN2t2_iso1_enzyme [cytoplasm] → 0.376 compartment density for ce [cell envelope] + 0.376 compartment density for cell [cell]. ZN2t2_iso1_enzyme concentration (µmol), encoded by ZRT1 [YGL255W].
- 0.049 Ala-tRNA(Ala) [cytoplasm] + 0.764 GTP [cytoplasm] + 1.528 H2O [cytoplasm] + 0.006 Cys-tRNA(Cys) [cytoplasm] + 0.018 Asp-tRNA(Asp) [cytoplasm] + 0.026 Glu-tRNA(Glu) [cytoplasm] + 0.011 Phe-tRNA(Phe) [cytoplasm] + 0.027 Gly-tRNA(Gly) [cytoplasm] + 0.012 His-tRNA(His) [cytoplasm] + 0.028 Ile-tRNA(Ile) [cytoplasm] + 0.028 Lys-tRNA(Lys) [cytoplasm] + 0.033 Leu-tRNA(Leu) [cytoplasm] + 0.01 Met-tRNA(Met) [cytoplasm] + 0.024 Asn-tRNA(Asn) [cytoplasm] + 0.017 Pro-tRNA(Pro) [cytoplasm] + 0.01 Gln-tRNA(Gln) [cytoplasm] + 0.007 Arg-tRNA(Arg) [cytoplasm] + 0.016 Ser-tRNA(Ser) [cytoplasm] + 0.024 Thr-tRNA(Thr) [cytoplasm] + 0.023 Val-tRNA(Val) [cytoplasm] + 0.013 Tyr-tRNA(Tyr) [cytoplasm] + 0.001 Zn(2+) [cytoplasm] + 0.764 ATP [cytoplasm] + 0.382 ATP [mitochondrion] + 0.382 H2O [mitochondrion] → 0.049 tRNA(Ala) [cytoplasm] + 0.764 GDP [cytoplasm] + 1.528 phosphate [cytoplasm] + 1.91 H+ [cytoplasm] + 0.006 tRNA(Cys) [cytoplasm] + 0.018 tRNA(Asp) [cytoplasm] + 0.026 tRNA(Glu) [cytoplasm] + 0.011 tRNA(Phe) [cytoplasm] + 0.027 tRNA(Gly) [cytoplasm] + 0.012 tRNA(His) [cytoplasm] + 0.028 tRNA(Ile) [cytoplasm] + 0.028 tRNA(Lys) [cytoplasm] + 0.033 tRNA(Leu) [cytoplasm] + 0.01 tRNA(Met) [cytoplasm] + 0.024 tRNA(Asn) [cytoplasm] + 0.017 tRNA(Pro) [cytoplasm] + 0.01 tRNA(Gln) [cytoplasm] + 0.007 tRNA(Arg) [cytoplasm] + 0.016 tRNA(Ser) [cytoplasm] + 0.024 tRNA(Thr) [cytoplasm] + 0.023 tRNA(Val) [cytoplasm] + 0.013 tRNA(Tyr) [cytoplasm] + 0.382 capacity pm_translation [cytoplasm] + 0.764 ADP [cytoplasm] + 0.0191 capacity pm_folding [cytoplasm] + 0.0191 capacity pm_tom_translocation [cytoplasm] + 0.382 ADP [mitochondrion] + 0.382 phosphate [mitochondrion] + 0.382 H+ [mitochondrion] + 0.0191 capacity pm_tim23_translocation [cytoplasm] + macromolecule YGL256W (P10127) [mitochondrion]. production reaction for YGL256W (µmol), no gene assigned.
- 2 macromolecule YGL256W (P10127) [mitochondrion] + 48.006 fwd efficiency ALCD2irm_iso1_enzyme [cytoplasm] → 0.764 compartment density for m [mitochondrion] + 0.764 compartment density for cell [cell]. ALCD2irm_iso1_enzyme concentration (µmol), encoded by ADH4 [YGL256W].
- 2 macromolecule YGL256W (P10127) [mitochondrion] + 203.508 fwd efficiency r_4662_iso1_enzyme [cytoplasm] → 0.764 compartment density for m [mitochondrion] + 0.764 compartment density for cell [cell]. r_4662_iso1_enzyme concentration (µmol), encoded by ADH4 [YGL256W].
- 2 macromolecule YGL256W (P10127) [mitochondrion] + 74.088 fwd efficiency ALCD24xim_iso1_enzyme [cytoplasm] → 0.764 compartment density for m [mitochondrion] + 0.764 compartment density for cell [cell]. ALCD24xim_iso1_enzyme concentration (µmol), encoded by ADH4 [YGL256W].
- 2 macromolecule YGL256W (P10127) [mitochondrion] + 203.508 fwd efficiency ALCD23xim_iso1_enzyme [cytoplasm] → 0.764 compartment density for m [mitochondrion] + 0.764 compartment density for cell [cell]. ALCD23xim_iso1_enzyme concentration (µmol), encoded by ADH4 [YGL256W].
- 2 macromolecule YGL256W (P10127) [mitochondrion] + 203.508 fwd efficiency r_4671_iso1_enzyme [cytoplasm] → 0.764 compartment density for m [mitochondrion] + 0.764 compartment density for cell [cell]. r_4671_iso1_enzyme concentration (µmol), encoded by ADH4 [YGL256W].
- 2 macromolecule YGL256W (P10127) [mitochondrion] + 58.176 fwd efficiency ALCD25xim_iso1_enzyme [cytoplasm] → 0.764 compartment density for m [mitochondrion] + 0.764 compartment density for cell [cell]. ALCD25xim_iso1_enzyme concentration (µmol), encoded by ADH4 [YGL256W].
- 2 macromolecule YGL256W (P10127) [mitochondrion] + 203.508 fwd efficiency ALCD22xim_iso1_enzyme [cytoplasm] → 0.764 compartment density for m [mitochondrion] + 0.764 compartment density for cell [cell]. ALCD22xim_iso1_enzyme concentration (µmol), encoded by ADH4 [YGL256W].
- 2 macromolecule YGL256W (P10127) [mitochondrion] + 65.484 fwd efficiency ALCD26xim_iso1_enzyme [cytoplasm] → 0.764 compartment density for m [mitochondrion] + 0.764 compartment density for cell [cell]. ALCD26xim_iso1_enzyme concentration (µmol), encoded by ADH4 [YGL256W].
- 2 macromolecule YGL256W (P10127) [mitochondrion] + 72.468 fwd efficiency r_4653_iso1_enzyme [cytoplasm] → 0.764 compartment density for m [mitochondrion] + 0.764 compartment density for cell [cell]. r_4653_iso1_enzyme concentration (µmol), encoded by ADH4 [YGL256W].
- 0.016 Ala-tRNA(Ala) + 0.646 GTP + 0.969 H2O + 0.009 Cys-tRNA(Cys) + 0.029 Asp-tRNA(Asp) + 0.017 Glu-tRNA(Glu) + 0.01 Phe-tRNA(Phe) + 0.018 Gly-tRNA(Gly) + 0.013 His-tRNA(His) + 0.018 Ile-tRNA(Ile) + 0.025 Lys-tRNA(Lys) + 0.019 Leu-tRNA(Leu) + 0.01 Met-tRNA(Met) + 0.011 Asn-tRNA(Asn) + 0.009 Pro-tRNA(Pro) + 0.011 Gln-tRNA(Gln) + 0.014 Arg-tRNA(Arg) + 0.02 Ser-tRNA(Ser) + 0.023 Thr-tRNA(Thr) + 0.03 Val-tRNA(Val) + 0.003 Trp-tRNA(Trp) + 0.018 Tyr-tRNA(Tyr) + 0.323 ATP → 0.016 tRNA(Ala) + 0.646 GDP + 0.969 phosphate + 1.292 H+ + 0.009 tRNA(Cys) + 0.029 tRNA(Asp) + 0.017 tRNA(Glu) + 0.01 tRNA(Phe) + 0.018 tRNA(Gly) + 0.013 tRNA(His) + 0.018 tRNA(Ile) + 0.025 tRNA(Lys) + 0.019 tRNA(Leu) + 0.01 tRNA(Met) + 0.011 tRNA(Asn) + 0.009 tRNA(Pro) + 0.011 tRNA(Gln) + 0.014 tRNA(Arg) + 0.02 tRNA(Ser) + 0.023 tRNA(Thr) + 0.03 tRNA(Val) + 0.003 tRNA(Trp) + 0.018 tRNA(Tyr) + 0.323 capacity pm_translation + 0.323 ADP + 0.01615 capacity pm_folding + macromolecule YGR007W (P33412) in the cytoplasm. production reaction for YGR007W (µmol), no gene assigned.
- macromolecule YGR007W (P33412) [cytoplasm] + 2.43 fwd efficiency PETHCT_enzyme [cytoplasm] → 0.323 compartment density for c [cytoplasm] + 0.323 compartment density for cell [cell]. PETHCT_enzyme concentration (µmol), encoded by ECT1 [YGR007W].
- 0.016 Ala-tRNA(Ala) [cytoplasm] + 0.79 GTP [cytoplasm] + 1.185 H2O [cytoplasm] + 0.004 Cys-tRNA(Cys) [cytoplasm] + 0.027 Asp-tRNA(Asp) [cytoplasm] + 0.026 Glu-tRNA(Glu) [cytoplasm] + 0.011 Phe-tRNA(Phe) [cytoplasm] + 0.02 Gly-tRNA(Gly) [cytoplasm] + 0.013 His-tRNA(His) [cytoplasm] + 0.03 Ile-tRNA(Ile) [cytoplasm] + 0.019 Lys-tRNA(Lys) [cytoplasm] + 0.037 Leu-tRNA(Leu) [cytoplasm] + 0.013 Met-tRNA(Met) [cytoplasm] + 0.019 Asn-tRNA(Asn) [cytoplasm] + 0.025 Pro-tRNA(Pro) [cytoplasm] + 0.016 Gln-tRNA(Gln) [cytoplasm] + 0.022 Arg-tRNA(Arg) [cytoplasm] + 0.034 Ser-tRNA(Ser) [cytoplasm] + 0.019 Thr-tRNA(Thr) [cytoplasm] + 0.025 Val-tRNA(Val) [cytoplasm] + 0.003 Trp-tRNA(Trp) [cytoplasm] + 0.016 Tyr-tRNA(Tyr) [cytoplasm] + 0.001 Mg(2+) [cytoplasm] + 0.395 ATP [cytoplasm] → 0.016 tRNA(Ala) [cytoplasm] + 0.79 GDP [cytoplasm] + 1.185 phosphate [cytoplasm] + 1.58 H+ [cytoplasm] + 0.004 tRNA(Cys) [cytoplasm] + 0.027 tRNA(Asp) [cytoplasm] + 0.026 tRNA(Glu) [cytoplasm] + 0.011 tRNA(Phe) [cytoplasm] + 0.02 tRNA(Gly) [cytoplasm] + 0.013 tRNA(His) [cytoplasm] + 0.03 tRNA(Ile) [cytoplasm] + 0.019 tRNA(Lys) [cytoplasm] + 0.037 tRNA(Leu) [cytoplasm] + 0.013 tRNA(Met) [cytoplasm] + 0.019 tRNA(Asn) [cytoplasm] + 0.025 tRNA(Pro) [cytoplasm] + 0.016 tRNA(Gln) [cytoplasm] + 0.022 tRNA(Arg) [cytoplasm] + 0.034 tRNA(Ser) [cytoplasm] + 0.019 tRNA(Thr) [cytoplasm] + 0.025 tRNA(Val) [cytoplasm] + 0.003 tRNA(Trp) [cytoplasm] + 0.016 tRNA(Tyr) [cytoplasm] + 0.395 capacity pm_translation [cytoplasm] + 0.395 ADP [cytoplasm] + 0.01975 capacity pm_folding [cytoplasm] + macromolecule YGR010W (P53204) [nucleus]. production reaction for YGR010W (µmol), no gene assigned.
- macromolecule YGR010W (P53204) [nucleus] + 2.808 fwd efficiency NMNATn_iso1_enzyme [cytoplasm] → 0.395 compartment density for n [nucleus] + 0.395 compartment density for cell [cell]. NMNATn_iso1_enzyme concentration (µmol), encoded by NMA2 [YGR010W].
- macromolecule YGR010W (P53204) [nucleus] + 13.7969 fwd efficiency NNATr_iso1_enzyme [cytoplasm] → 0.395 compartment density for n [nucleus] + 0.395 compartment density for cell [cell]. NNATr_iso1_enzyme concentration (µmol), encoded by NMA2 [YGR010W].
- 0.037 Ala-tRNA(Ala) [cytoplasm] + 0.786 GTP [cytoplasm] + 1.572 H2O [cytoplasm] + 0.008 Cys-tRNA(Cys) [cytoplasm] + 0.016 Asp-tRNA(Asp) [cytoplasm] + 0.026 Glu-tRNA(Glu) [cytoplasm] + 0.011 Phe-tRNA(Phe) [cytoplasm] + 0.033 Gly-tRNA(Gly) [cytoplasm] + 0.01 His-tRNA(His) [cytoplasm] + 0.033 Ile-tRNA(Ile) [cytoplasm] + 0.029 Lys-tRNA(Lys) [cytoplasm] + 0.027 Leu-tRNA(Leu) [cytoplasm] + 0.004 Met-tRNA(Met) [cytoplasm] + 0.024 Asn-tRNA(Asn) [cytoplasm] + 0.012 Pro-tRNA(Pro) [cytoplasm] + 0.009 Gln-tRNA(Gln) [cytoplasm] + 0.017 Arg-tRNA(Arg) [cytoplasm] + 0.027 Ser-tRNA(Ser) [cytoplasm] + 0.021 Thr-tRNA(Thr) [cytoplasm] + 0.032 Val-tRNA(Val) [cytoplasm] + 0.004 Trp-tRNA(Trp) [cytoplasm] + 0.013 Tyr-tRNA(Tyr) [cytoplasm] + 0.001 pyridoxal 5'-phosphate [cytoplasm] + 0.786 ATP [cytoplasm] + 0.393 ATP [mitochondrion] + 0.393 H2O [mitochondrion] → 0.037 tRNA(Ala) [cytoplasm] + 0.786 GDP [cytoplasm] + 1.572 phosphate [cytoplasm] + 1.965 H+ [cytoplasm] + 0.008 tRNA(Cys) [cytoplasm] + 0.016 tRNA(Asp) [cytoplasm] + 0.026 tRNA(Glu) [cytoplasm] + 0.011 tRNA(Phe) [cytoplasm] + 0.033 tRNA(Gly) [cytoplasm] + 0.01 tRNA(His) [cytoplasm] + 0.033 tRNA(Ile) [cytoplasm] + 0.029 tRNA(Lys) [cytoplasm] + 0.027 tRNA(Leu) [cytoplasm] + 0.004 tRNA(Met) [cytoplasm] + 0.024 tRNA(Asn) [cytoplasm] + 0.012 tRNA(Pro) [cytoplasm] + 0.009 tRNA(Gln) [cytoplasm] + 0.017 tRNA(Arg) [cytoplasm] + 0.027 tRNA(Ser) [cytoplasm] + 0.021 tRNA(Thr) [cytoplasm] + 0.032 tRNA(Val) [cytoplasm] + 0.004 tRNA(Trp) [cytoplasm] + 0.013 tRNA(Tyr) [cytoplasm] + 0.393 capacity pm_translation [cytoplasm] + 0.786 ADP [cytoplasm] + 0.01965 capacity pm_folding [cytoplasm] + 0.01965 capacity pm_tom_translocation [cytoplasm] + 0.393 ADP [mitochondrion] + 0.393 phosphate [mitochondrion] + 0.393 H+ [mitochondrion] + 0.01965 capacity pm_tim23_translocation [cytoplasm] + macromolecule YGR012W (P53206) [mitochondrion]. production reaction for YGR012W (µmol), no gene assigned.
- macromolecule YGR012W (P53206) [mitochondrion] + 17.676 fwd efficiency CYSS_m_enzyme [cytoplasm] + 17.676 rev efficiency CYSS_m_enzyme [cytoplasm] → 0.393 compartment density for m [mitochondrion] + 0.393 compartment density for cell [cell]. CYSS_m_enzyme concentration (µmol), encoded by MCY1 [YGR012W].
- 0.013 Ala-tRNA(Ala) [cytoplasm] + 0.656 GTP [cytoplasm] + 1.312 H2O [cytoplasm] + 0.005 Cys-tRNA(Cys) [cytoplasm] + 0.019 Asp-tRNA(Asp) [cytoplasm] + 0.015 Glu-tRNA(Glu) [cytoplasm] + 0.019 Phe-tRNA(Phe) [cytoplasm] + 0.014 Gly-tRNA(Gly) [cytoplasm] + 0.011 His-tRNA(His) [cytoplasm] + 0.026 Ile-tRNA(Ile) [cytoplasm] + 0.022 Lys-tRNA(Lys) [cytoplasm] + 0.043 Leu-tRNA(Leu) [cytoplasm] + 0.008 Met-tRNA(Met) [cytoplasm] + 0.023 Asn-tRNA(Asn) [cytoplasm] + 0.017 Pro-tRNA(Pro) [cytoplasm] + 0.011 Gln-tRNA(Gln) [cytoplasm] + 0.017 Arg-tRNA(Arg) [cytoplasm] + 0.025 Ser-tRNA(Ser) [cytoplasm] + 0.011 Thr-tRNA(Thr) [cytoplasm] + 0.013 Val-tRNA(Val) [cytoplasm] + 0.002 Trp-tRNA(Trp) [cytoplasm] + 0.014 Tyr-tRNA(Tyr) [cytoplasm] + 0.656 ATP [cytoplasm] + 0.328 ATP [mitochondrion] + 0.328 H2O [mitochondrion] → 0.013 tRNA(Ala) [cytoplasm] + 0.656 GDP [cytoplasm] + 1.312 phosphate [cytoplasm] + 1.64 H+ [cytoplasm] + 0.005 tRNA(Cys) [cytoplasm] + 0.019 tRNA(Asp) [cytoplasm] + 0.015 tRNA(Glu) [cytoplasm] + 0.019 tRNA(Phe) [cytoplasm] + 0.014 tRNA(Gly) [cytoplasm] + 0.011 tRNA(His) [cytoplasm] + 0.026 tRNA(Ile) [cytoplasm] + 0.022 tRNA(Lys) [cytoplasm] + 0.043 tRNA(Leu) [cytoplasm] + 0.008 tRNA(Met) [cytoplasm] + 0.023 tRNA(Asn) [cytoplasm] + 0.017 tRNA(Pro) [cytoplasm] + 0.011 tRNA(Gln) [cytoplasm] + 0.017 tRNA(Arg) [cytoplasm] + 0.025 tRNA(Ser) [cytoplasm] + 0.011 tRNA(Thr) [cytoplasm] + 0.013 tRNA(Val) [cytoplasm] + 0.002 tRNA(Trp) [cytoplasm] + 0.014 tRNA(Tyr) [cytoplasm] + 0.328 capacity pm_translation [cytoplasm] + 0.656 ADP [cytoplasm] + 0.0164 capacity pm_folding [cytoplasm] + 0.0164 capacity pm_tom_translocation [cytoplasm] + 0.328 ADP [mitochondrion] + 0.328 phosphate [mitochondrion] + 0.328 H+ [mitochondrion] + 0.0164 capacity pm_tim23_translocation [cytoplasm] + macromolecule YGR015C (P53208) [mitochondrion]. production reaction for YGR015C (µmol), no gene assigned.
- macromolecule YGR015C (P53208) [mitochondrion] + 12.852 fwd efficiency r_4632_iso1_enzyme [cytoplasm] + 12.852 rev efficiency r_4632_iso1_enzyme [cytoplasm] → 0.328 compartment density for m [mitochondrion] + 0.328 compartment density for cell [cell]. r_4632_iso1_enzyme concentration (µmol), encoded by EAT1 [YGR015C].
- macromolecule YGR015C (P53208) [mitochondrion] + 12.852 fwd efficiency r_4687_iso1_enzyme [cytoplasm] → 0.328 compartment density for m [mitochondrion] + 0.328 compartment density for cell [cell]. r_4687_iso1_enzyme concentration (µmol), encoded by EAT1 [YGR015C].
- macromolecule YGR015C (P53208) [mitochondrion] + 14.274 fwd efficiency r_4649_enzyme [cytoplasm] → 0.328 compartment density for m [mitochondrion] + 0.328 compartment density for cell [cell]. r_4649_enzyme concentration (µmol), encoded by EAT1 [YGR015C].
- macromolecule YGR015C (P53208) [mitochondrion] + 12.852 fwd efficiency r_4693_iso1_enzyme [cytoplasm] → 0.328 compartment density for m [mitochondrion] + 0.328 compartment density for cell [cell]. r_4693_iso1_enzyme concentration (µmol), encoded by EAT1 [YGR015C].
- macromolecule YGR015C (P53208) [mitochondrion] + 12.852 fwd efficiency r_4690_iso1_enzyme [cytoplasm] → 0.328 compartment density for m [mitochondrion] + 0.328 compartment density for cell [cell]. r_4690_iso1_enzyme concentration (µmol), encoded by EAT1 [YGR015C].
- 0.041 Ala-tRNA(Ala) + 0.942 GTP + 1.413 H2O + 0.008 Cys-tRNA(Cys) + 0.03 Asp-tRNA(Asp) + 0.031 Glu-tRNA(Glu) + 0.023 Phe-tRNA(Phe) + 0.031 Gly-tRNA(Gly) + 0.012 His-tRNA(His) + 0.029 Ile-tRNA(Ile) + 0.04 Lys-tRNA(Lys) + 0.044 Leu-tRNA(Leu) + 0.004 Met-tRNA(Met) + 0.019 Asn-tRNA(Asn) + 0.029 Pro-tRNA(Pro) + 0.019 Gln-tRNA(Gln) + 0.017 Arg-tRNA(Arg) + 0.028 Ser-tRNA(Ser) + 0.018 Thr-tRNA(Thr) + 0.02 Val-tRNA(Val) + 0.006 Trp-tRNA(Trp) + 0.022 Tyr-tRNA(Tyr) + 0.001 pyridoxal 5'-phosphate + 0.471 ATP → 0.041 tRNA(Ala) + 0.942 GDP + 1.413 phosphate + 1.884 H+ + 0.008 tRNA(Cys) + 0.03 tRNA(Asp) + 0.031 tRNA(Glu) + 0.023 tRNA(Phe) + 0.031 tRNA(Gly) + 0.012 tRNA(His) + 0.029 tRNA(Ile) + 0.04 tRNA(Lys) + 0.044 tRNA(Leu) + 0.004 tRNA(Met) + 0.019 tRNA(Asn) + 0.029 tRNA(Pro) + 0.019 tRNA(Gln) + 0.017 tRNA(Arg) + 0.028 tRNA(Ser) + 0.018 tRNA(Thr) + 0.02 tRNA(Val) + 0.006 tRNA(Trp) + 0.022 tRNA(Tyr) + 0.471 capacity pm_translation + 0.471 ADP + 0.02355 capacity pm_folding + macromolecule YGR019W (P17649) in the cytoplasm. production reaction for YGR019W (µmol), no gene assigned.
- 4 macromolecule YGR019W (P17649) [cytoplasm] + 50.364 fwd efficiency ABTA_enzyme [cytoplasm] → 1.884 compartment density for c [cytoplasm] + 1.884 compartment density for cell [cell]. ABTA_enzyme concentration (µmol), encoded by UGA1 [YGR019W].
- 0.009 Ala-tRNA(Ala) [cytoplasm] + 0.236 GTP [cytoplasm] + 0.354 H2O [cytoplasm] + 0.009 Asp-tRNA(Asp) [cytoplasm] + 0.013 Glu-tRNA(Glu) [cytoplasm] + 0.007 Phe-tRNA(Phe) [cytoplasm] + 0.005 Gly-tRNA(Gly) [cytoplasm] + 0.003 His-tRNA(His) [cytoplasm] + 0.012 Ile-tRNA(Ile) [cytoplasm] + 0.009 Lys-tRNA(Lys) [cytoplasm] + 0.009 Leu-tRNA(Leu) [cytoplasm] + 0.001 Met-tRNA(Met) [cytoplasm] + 0.005 Asn-tRNA(Asn) [cytoplasm] + 0.005 Pro-tRNA(Pro) [cytoplasm] + 0.004 Gln-tRNA(Gln) [cytoplasm] + 0.006 Arg-tRNA(Arg) [cytoplasm] + 0.003 Ser-tRNA(Ser) [cytoplasm] + 0.011 Thr-tRNA(Thr) [cytoplasm] + 0.005 Val-tRNA(Val) [cytoplasm] + 0.002 Tyr-tRNA(Tyr) [cytoplasm] + 0.118 ATP [cytoplasm] → 0.009 tRNA(Ala) [cytoplasm] + 0.236 GDP [cytoplasm] + 0.354 phosphate [cytoplasm] + 0.472 H+ [cytoplasm] + 0.009 tRNA(Asp) [cytoplasm] + 0.013 tRNA(Glu) [cytoplasm] + 0.007 tRNA(Phe) [cytoplasm] + 0.005 tRNA(Gly) [cytoplasm] + 0.003 tRNA(His) [cytoplasm] + 0.012 tRNA(Ile) [cytoplasm] + 0.009 tRNA(Lys) [cytoplasm] + 0.009 tRNA(Leu) [cytoplasm] + 0.001 tRNA(Met) [cytoplasm] + 0.005 tRNA(Asn) [cytoplasm] + 0.005 tRNA(Pro) [cytoplasm] + 0.004 tRNA(Gln) [cytoplasm] + 0.006 tRNA(Arg) [cytoplasm] + 0.003 tRNA(Ser) [cytoplasm] + 0.011 tRNA(Thr) [cytoplasm] + 0.005 tRNA(Val) [cytoplasm] + 0.002 tRNA(Tyr) [cytoplasm] + 0.118 capacity pm_translation [cytoplasm] + 0.118 ADP [cytoplasm] + 0.0059 capacity pm_folding [cytoplasm] + macromolecule YGR020C (P39111) [vacuole]. production reaction for YGR020C (µmol), no gene assigned.
- 0.014 Ala-tRNA(Ala) + 0.216 GTP + 0.324 H2O + 0.004 Asp-tRNA(Asp) + 0.005 Glu-tRNA(Glu) + 0.005 Gly-tRNA(Gly) + 0.003 His-tRNA(His) + 0.008 Ile-tRNA(Ile) + 0.018 Lys-tRNA(Lys) + 0.009 Leu-tRNA(Leu) + 0.002 Met-tRNA(Met) + 0.004 Pro-tRNA(Pro) + 0.005 Gln-tRNA(Gln) + 0.007 Arg-tRNA(Arg) + 0.01 Ser-tRNA(Ser) + 0.003 Thr-tRNA(Thr) + 0.006 Val-tRNA(Val) + 0.001 Trp-tRNA(Trp) + 0.004 Tyr-tRNA(Tyr) + 0.108 ATP → 0.014 tRNA(Ala) + 0.216 GDP + 0.324 phosphate + 0.432 H+ + 0.004 tRNA(Asp) + 0.005 tRNA(Glu) + 0.005 tRNA(Gly) + 0.003 tRNA(His) + 0.008 tRNA(Ile) + 0.018 tRNA(Lys) + 0.009 tRNA(Leu) + 0.002 tRNA(Met) + 0.004 tRNA(Pro) + 0.005 tRNA(Gln) + 0.007 tRNA(Arg) + 0.01 tRNA(Ser) + 0.003 tRNA(Thr) + 0.006 tRNA(Val) + 0.001 tRNA(Trp) + 0.004 tRNA(Tyr) + 0.108 capacity pm_translation + 0.108 ADP + 0.0054 capacity pm_folding + macromolecule YGR027C (Q3E792) in the cytoplasm. production reaction for YGR027C (µmol), no gene assigned.
- 0.128 Ala-tRNA(Ala) [cytoplasm] + 3.79 GTP [cytoplasm] + 13.265 H2O [cytoplasm] + 0.032 Cys-tRNA(Cys) [cytoplasm] + 0.098 Asp-tRNA(Asp) [cytoplasm] + 0.095 Glu-tRNA(Glu) [cytoplasm] + 0.116 Phe-tRNA(Phe) [cytoplasm] + 0.12 Gly-tRNA(Gly) [cytoplasm] + 0.043 His-tRNA(His) [cytoplasm] + 0.132 Ile-tRNA(Ile) [cytoplasm] + 0.083 Lys-tRNA(Lys) [cytoplasm] + 0.174 Leu-tRNA(Leu) [cytoplasm] + 0.053 Met-tRNA(Met) [cytoplasm] + 0.08 Asn-tRNA(Asn) [cytoplasm] + 0.094 Pro-tRNA(Pro) [cytoplasm] + 0.081 Gln-tRNA(Gln) [cytoplasm] + 0.101 Arg-tRNA(Arg) [cytoplasm] + 0.122 Ser-tRNA(Ser) [cytoplasm] + 0.103 Thr-tRNA(Thr) [cytoplasm] + 0.101 Val-tRNA(Val) [cytoplasm] + 0.037 Trp-tRNA(Trp) [cytoplasm] + 0.102 Tyr-tRNA(Tyr) [cytoplasm] + 9.475 ATP [cytoplasm] + 0.001 GPI anchored protein (1 short and 1 long chain FAs) [endoplasmic reticulum] + 0.002 protein N-glycosylated [cell envelope] → 0.128 tRNA(Ala) [cytoplasm] + 3.79 GDP [cytoplasm] + 13.265 phosphate [cytoplasm] + 15.16 H+ [cytoplasm] + 0.032 tRNA(Cys) [cytoplasm] + 0.098 tRNA(Asp) [cytoplasm] + 0.095 tRNA(Glu) [cytoplasm] + 0.116 tRNA(Phe) [cytoplasm] + 0.12 tRNA(Gly) [cytoplasm] + 0.043 tRNA(His) [cytoplasm] + 0.132 tRNA(Ile) [cytoplasm] + 0.083 tRNA(Lys) [cytoplasm] + 0.174 tRNA(Leu) [cytoplasm] + 0.053 tRNA(Met) [cytoplasm] + 0.08 tRNA(Asn) [cytoplasm] + 0.094 tRNA(Pro) [cytoplasm] + 0.081 tRNA(Gln) [cytoplasm] + 0.101 tRNA(Arg) [cytoplasm] + 0.122 tRNA(Ser) [cytoplasm] + 0.103 tRNA(Thr) [cytoplasm] + 0.101 tRNA(Val) [cytoplasm] + 0.037 tRNA(Trp) [cytoplasm] + 0.102 tRNA(Tyr) [cytoplasm] + 1.895 capacity pm_translation [cytoplasm] + 9.475 ADP [cytoplasm] + 0.09475 capacity pm_folding [cytoplasm] + 0.003 protein [endoplasmic reticulum] + 1.895 capacity pm_secretion [cytoplasm] + macromolecule YGR032W (P40989) [cell envelope]. production reaction for YGR032W (µmol), no gene assigned.
- macromolecule YGR032W (P40989) [cell envelope] + macromolecule YPR165W (P06780) [cell envelope] + 6.05759 fwd efficiency 13GS_iso1_enzyme [cytoplasm] → 2.104 compartment density for ce [cell envelope] + 2.104 compartment density for cell [cell]. 13GS_iso1_enzyme concentration (µmol), encoded by GSC2 [YGR032W] and RHO1 [YPR165W].
- 0.008 Ala-tRNA(Ala) + 0.478 GTP + 0.717 H2O + 0.001 Cys-tRNA(Cys) + 0.011 Asp-tRNA(Asp) + 0.009 Glu-tRNA(Glu) + 0.009 Phe-tRNA(Phe) + 0.016 Gly-tRNA(Gly) + 0.007 His-tRNA(His) + 0.015 Ile-tRNA(Ile) + 0.025 Lys-tRNA(Lys) + 0.024 Leu-tRNA(Leu) + 0.004 Met-tRNA(Met) + 0.011 Asn-tRNA(Asn) + 0.013 Pro-tRNA(Pro) + 0.005 Gln-tRNA(Gln) + 0.017 Arg-tRNA(Arg) + 0.023 Ser-tRNA(Ser) + 0.015 Thr-tRNA(Thr) + 0.014 Val-tRNA(Val) + 0.003 Trp-tRNA(Trp) + 0.009 Tyr-tRNA(Tyr) + 0.239 ATP → 0.008 tRNA(Ala) + 0.478 GDP + 0.717 phosphate + 0.956 H+ + 0.001 tRNA(Cys) + 0.011 tRNA(Asp) + 0.009 tRNA(Glu) + 0.009 tRNA(Phe) + 0.016 tRNA(Gly) + 0.007 tRNA(His) + 0.015 tRNA(Ile) + 0.025 tRNA(Lys) + 0.024 tRNA(Leu) + 0.004 tRNA(Met) + 0.011 tRNA(Asn) + 0.013 tRNA(Pro) + 0.005 tRNA(Gln) + 0.017 tRNA(Arg) + 0.023 tRNA(Ser) + 0.015 tRNA(Thr) + 0.014 tRNA(Val) + 0.003 tRNA(Trp) + 0.009 tRNA(Tyr) + 0.239 capacity pm_translation + 0.239 ADP + 0.01195 capacity pm_folding + macromolecule YGR033C (P53220) in the cytoplasm. production reaction for YGR033C (µmol), no gene assigned.
- 0.014 Ala-tRNA(Ala) [cytoplasm] + 0.478 GTP [cytoplasm] + 0.717 H2O [cytoplasm] + 0.005 Cys-tRNA(Cys) [cytoplasm] + 0.009 Asp-tRNA(Asp) [cytoplasm] + 0.007 Glu-tRNA(Glu) [cytoplasm] + 0.023 Phe-tRNA(Phe) [cytoplasm] + 0.011 Gly-tRNA(Gly) [cytoplasm] + 0.004 His-tRNA(His) [cytoplasm] + 0.021 Ile-tRNA(Ile) [cytoplasm] + 0.01 Lys-tRNA(Lys) [cytoplasm] + 0.027 Leu-tRNA(Leu) [cytoplasm] + 0.006 Met-tRNA(Met) [cytoplasm] + 0.018 Asn-tRNA(Asn) [cytoplasm] + 0.008 Pro-tRNA(Pro) [cytoplasm] + 0.006 Gln-tRNA(Gln) [cytoplasm] + 0.01 Arg-tRNA(Arg) [cytoplasm] + 0.021 Ser-tRNA(Ser) [cytoplasm] + 0.009 Thr-tRNA(Thr) [cytoplasm] + 0.012 Val-tRNA(Val) [cytoplasm] + 0.004 Trp-tRNA(Trp) [cytoplasm] + 0.014 Tyr-tRNA(Tyr) [cytoplasm] + 0.239 ATP [cytoplasm] → 0.014 tRNA(Ala) [cytoplasm] + 0.478 GDP [cytoplasm] + 0.717 phosphate [cytoplasm] + 0.956 H+ [cytoplasm] + 0.005 tRNA(Cys) [cytoplasm] + 0.009 tRNA(Asp) [cytoplasm] + 0.007 tRNA(Glu) [cytoplasm] + 0.023 tRNA(Phe) [cytoplasm] + 0.011 tRNA(Gly) [cytoplasm] + 0.004 tRNA(His) [cytoplasm] + 0.021 tRNA(Ile) [cytoplasm] + 0.01 tRNA(Lys) [cytoplasm] + 0.027 tRNA(Leu) [cytoplasm] + 0.006 tRNA(Met) [cytoplasm] + 0.018 tRNA(Asn) [cytoplasm] + 0.008 tRNA(Pro) [cytoplasm] + 0.006 tRNA(Gln) [cytoplasm] + 0.01 tRNA(Arg) [cytoplasm] + 0.021 tRNA(Ser) [cytoplasm] + 0.009 tRNA(Thr) [cytoplasm] + 0.012 tRNA(Val) [cytoplasm] + 0.004 tRNA(Trp) [cytoplasm] + 0.014 tRNA(Tyr) [cytoplasm] + 0.239 capacity pm_translation [cytoplasm] + 0.239 ADP [cytoplasm] + 0.01195 capacity pm_folding [cytoplasm] + macromolecule YGR036C (P53223) [endoplasmic reticulum]. production reaction for YGR036C (µmol), no gene assigned.
- macromolecule YGR036C (P53223) [endoplasmic reticulum] + 45 fwd efficiency r_4250_enzyme [cytoplasm] + 45 rev efficiency r_4250_enzyme [cytoplasm] → 0.239 compartment density for er [endoplasmic reticulum] + 0.239 compartment density for cell [cell]. r_4250_enzyme concentration (µmol), encoded by CAX4 [YGR036C].
- 0.032 Ala-tRNA(Ala) + 0.666 GTP + 0.999 H2O + 0.002 Cys-tRNA(Cys) + 0.019 Asp-tRNA(Asp) + 0.032 Glu-tRNA(Glu) + 0.012 Phe-tRNA(Phe) + 0.016 Gly-tRNA(Gly) + 0.008 His-tRNA(His) + 0.02 Ile-tRNA(Ile) + 0.035 Lys-tRNA(Lys) + 0.03 Leu-tRNA(Leu) + 0.008 Met-tRNA(Met) + 0.011 Asn-tRNA(Asn) + 0.01 Pro-tRNA(Pro) + 0.008 Gln-tRNA(Gln) + 0.011 Arg-tRNA(Arg) + 0.024 Ser-tRNA(Ser) + 0.018 Thr-tRNA(Thr) + 0.023 Val-tRNA(Val) + 0.001 Trp-tRNA(Trp) + 0.013 Tyr-tRNA(Tyr) + 0.333 ATP → 0.032 tRNA(Ala) + 0.666 GDP + 0.999 phosphate + 1.332 H+ + 0.002 tRNA(Cys) + 0.019 tRNA(Asp) + 0.032 tRNA(Glu) + 0.012 tRNA(Phe) + 0.016 tRNA(Gly) + 0.008 tRNA(His) + 0.02 tRNA(Ile) + 0.035 tRNA(Lys) + 0.03 tRNA(Leu) + 0.008 tRNA(Met) + 0.011 tRNA(Asn) + 0.01 tRNA(Pro) + 0.008 tRNA(Gln) + 0.011 tRNA(Arg) + 0.024 tRNA(Ser) + 0.018 tRNA(Thr) + 0.023 tRNA(Val) + 0.001 tRNA(Trp) + 0.013 tRNA(Tyr) + 0.333 capacity pm_translation + 0.333 ADP + 0.01665 capacity pm_folding + macromolecule YGR043C (P53228) in the cytoplasm. production reaction for YGR043C (µmol), no gene assigned.
- macromolecule YGR043C (P53228) [cytoplasm] + 7.1675 fwd efficiency TALA_iso1_enzyme [cytoplasm] + 1.19458 rev efficiency TALA_iso1_enzyme [cytoplasm] → 0.333 compartment density for c [cytoplasm] + 0.333 compartment density for cell [cell]. TALA_iso1_enzyme concentration (µmol), encoded by NQM1 [YGR043C].
- 0.017 Ala-tRNA(Ala) [cytoplasm] + 0.77 GTP [cytoplasm] + 1.54 H2O [cytoplasm] + 0.002 Cys-tRNA(Cys) [cytoplasm] + 0.016 Asp-tRNA(Asp) [cytoplasm] + 0.018 Glu-tRNA(Glu) [cytoplasm] + 0.023 Phe-tRNA(Phe) [cytoplasm] + 0.026 Gly-tRNA(Gly) [cytoplasm] + 0.009 His-tRNA(His) [cytoplasm] + 0.026 Ile-tRNA(Ile) [cytoplasm] + 0.037 Lys-tRNA(Lys) [cytoplasm] + 0.035 Leu-tRNA(Leu) [cytoplasm] + 0.008 Met-tRNA(Met) [cytoplasm] + 0.027 Asn-tRNA(Asn) [cytoplasm] + 0.013 Pro-tRNA(Pro) [cytoplasm] + 0.016 Gln-tRNA(Gln) [cytoplasm] + 0.017 Arg-tRNA(Arg) [cytoplasm] + 0.031 Ser-tRNA(Ser) [cytoplasm] + 0.021 Thr-tRNA(Thr) [cytoplasm] + 0.018 Val-tRNA(Val) [cytoplasm] + 0.003 Trp-tRNA(Trp) [cytoplasm] + 0.022 Tyr-tRNA(Tyr) [cytoplasm] + 0.001 Mg(2+) [cytoplasm] + 0.77 ATP [cytoplasm] + 0.385 ATP [mitochondrion] + 0.385 H2O [mitochondrion] → 0.017 tRNA(Ala) [cytoplasm] + 0.77 GDP [cytoplasm] + 1.54 phosphate [cytoplasm] + 1.925 H+ [cytoplasm] + 0.002 tRNA(Cys) [cytoplasm] + 0.016 tRNA(Asp) [cytoplasm] + 0.018 tRNA(Glu) [cytoplasm] + 0.023 tRNA(Phe) [cytoplasm] + 0.026 tRNA(Gly) [cytoplasm] + 0.009 tRNA(His) [cytoplasm] + 0.026 tRNA(Ile) [cytoplasm] + 0.037 tRNA(Lys) [cytoplasm] + 0.035 tRNA(Leu) [cytoplasm] + 0.008 tRNA(Met) [cytoplasm] + 0.027 tRNA(Asn) [cytoplasm] + 0.013 tRNA(Pro) [cytoplasm] + 0.016 tRNA(Gln) [cytoplasm] + 0.017 tRNA(Arg) [cytoplasm] + 0.031 tRNA(Ser) [cytoplasm] + 0.021 tRNA(Thr) [cytoplasm] + 0.018 tRNA(Val) [cytoplasm] + 0.003 tRNA(Trp) [cytoplasm] + 0.022 tRNA(Tyr) [cytoplasm] + 0.385 capacity pm_translation [cytoplasm] + 0.77 ADP [cytoplasm] + 0.01925 capacity pm_folding [cytoplasm] + 0.01925 capacity pm_tom_translocation [cytoplasm] + 0.385 ADP [mitochondrion] + 0.385 phosphate [mitochondrion] + 0.385 H+ [mitochondrion] + 0.01925 capacity pm_tim22_translocation [cytoplasm] + macromolecule YGR046W (P53230) [mitochondrial membrane]. production reaction for YGR046W (µmol), no gene assigned.
- macromolecule YGR046W (P53230) [mitochondrial membrane] + 12.96 fwd efficiency r_2445_enzyme [cytoplasm] + 12.96 rev efficiency r_2445_enzyme [cytoplasm] → 0.385 compartment density for mm [mitochondrial membrane] + 0.385 compartment density for cell [cell]. r_2445_enzyme concentration (µmol), encoded by TAM41 [YGR046W].
- macromolecule YGR046W (P53230) [mitochondrial membrane] + 12.96 fwd efficiency r_2442_enzyme [cytoplasm] + 12.96 rev efficiency r_2442_enzyme [cytoplasm] → 0.385 compartment density for mm [mitochondrial membrane] + 0.385 compartment density for cell [cell]. r_2442_enzyme concentration (µmol), encoded by TAM41 [YGR046W].
- macromolecule YGR046W (P53230) [mitochondrial membrane] + 12.96 fwd efficiency r_2440_enzyme [cytoplasm] + 12.96 rev efficiency r_2440_enzyme [cytoplasm] → 0.385 compartment density for mm [mitochondrial membrane] + 0.385 compartment density for cell [cell]. r_2440_enzyme concentration (µmol), encoded by TAM41 [YGR046W].
- macromolecule YGR046W (P53230) [mitochondrial membrane] + 12.96 fwd efficiency r_2441_enzyme [cytoplasm] + 12.96 rev efficiency r_2441_enzyme [cytoplasm] → 0.385 compartment density for mm [mitochondrial membrane] + 0.385 compartment density for cell [cell]. r_2441_enzyme concentration (µmol), encoded by TAM41 [YGR046W].
- macromolecule YGR046W (P53230) [mitochondrial membrane] + 12.96 fwd efficiency r_2443_enzyme [cytoplasm] + 12.96 rev efficiency r_2443_enzyme [cytoplasm] → 0.385 compartment density for mm [mitochondrial membrane] + 0.385 compartment density for cell [cell]. r_2443_enzyme concentration (µmol), encoded by TAM41 [YGR046W].
- macromolecule YGR046W (P53230) [mitochondrial membrane] + 5.472 fwd efficiency r_2444_enzyme [cytoplasm] + 5.472 rev efficiency r_2444_enzyme [cytoplasm] → 0.385 compartment density for mm [mitochondrial membrane] + 0.385 compartment density for cell [cell]. r_2444_enzyme concentration (µmol), encoded by TAM41 [YGR046W].
- 0.048 Ala-tRNA(Ala) [cytoplasm] + 1.148 GTP [cytoplasm] + 4.018 H2O [cytoplasm] + 0.006 Cys-tRNA(Cys) [cytoplasm] + 0.017 Asp-tRNA(Asp) [cytoplasm] + 0.022 Glu-tRNA(Glu) [cytoplasm] + 0.042 Phe-tRNA(Phe) [cytoplasm] + 0.054 Gly-tRNA(Gly) [cytoplasm] + 0.005 His-tRNA(His) [cytoplasm] + 0.055 Ile-tRNA(Ile) [cytoplasm] + 0.027 Lys-tRNA(Lys) [cytoplasm] + 0.05 Leu-tRNA(Leu) [cytoplasm] + 0.01 Met-tRNA(Met) [cytoplasm] + 0.031 Asn-tRNA(Asn) [cytoplasm] + 0.019 Pro-tRNA(Pro) [cytoplasm] + 0.02 Gln-tRNA(Gln) [cytoplasm] + 0.013 Arg-tRNA(Arg) [cytoplasm] + 0.04 Ser-tRNA(Ser) [cytoplasm] + 0.027 Thr-tRNA(Thr) [cytoplasm] + 0.048 Val-tRNA(Val) [cytoplasm] + 0.013 Trp-tRNA(Trp) [cytoplasm] + 0.027 Tyr-tRNA(Tyr) [cytoplasm] + 2.87 ATP [cytoplasm] + 0.001 GPI anchored protein (1 short and 1 long chain FAs) [endoplasmic reticulum] + 0.002 protein N-glycosylated [cell envelope] → 0.048 tRNA(Ala) [cytoplasm] + 1.148 GDP [cytoplasm] + 4.018 phosphate [cytoplasm] + 4.592 H+ [cytoplasm] + 0.006 tRNA(Cys) [cytoplasm] + 0.017 tRNA(Asp) [cytoplasm] + 0.022 tRNA(Glu) [cytoplasm] + 0.042 tRNA(Phe) [cytoplasm] + 0.054 tRNA(Gly) [cytoplasm] + 0.005 tRNA(His) [cytoplasm] + 0.055 tRNA(Ile) [cytoplasm] + 0.027 tRNA(Lys) [cytoplasm] + 0.05 tRNA(Leu) [cytoplasm] + 0.01 tRNA(Met) [cytoplasm] + 0.031 tRNA(Asn) [cytoplasm] + 0.019 tRNA(Pro) [cytoplasm] + 0.02 tRNA(Gln) [cytoplasm] + 0.013 tRNA(Arg) [cytoplasm] + 0.04 tRNA(Ser) [cytoplasm] + 0.027 tRNA(Thr) [cytoplasm] + 0.048 tRNA(Val) [cytoplasm] + 0.013 tRNA(Trp) [cytoplasm] + 0.027 tRNA(Tyr) [cytoplasm] + 0.574 capacity pm_translation [cytoplasm] + 2.87 ADP [cytoplasm] + 0.0287 capacity pm_folding [cytoplasm] + 0.003 protein [endoplasmic reticulum] + 0.574 capacity pm_secretion [cytoplasm] + macromolecule YGR055W (P50276) [cell envelope]. production reaction for YGR055W (µmol), no gene assigned.
- macromolecule YGR055W (P50276) [cell envelope] → 0.574 compartment density for ce [cell envelope] + 0.574 compartment density for cell [cell]. METt2r_iso5_enzyme concentration (µmol), encoded by MUP1 [YGR055W].
- 0.024 Ala-tRNA(Ala) + 0.618 GTP + 0.927 H2O + 0.005 Cys-tRNA(Cys) + 0.008 Asp-tRNA(Asp) + 0.016 Glu-tRNA(Glu) + 0.024 Phe-tRNA(Phe) + 0.014 Gly-tRNA(Gly) + 0.018 His-tRNA(His) + 0.013 Ile-tRNA(Ile) + 0.016 Lys-tRNA(Lys) + 0.033 Leu-tRNA(Leu) + 0.011 Met-tRNA(Met) + 0.011 Asn-tRNA(Asn) + 0.015 Pro-tRNA(Pro) + 0.011 Gln-tRNA(Gln) + 0.01 Arg-tRNA(Arg) + 0.018 Ser-tRNA(Ser) + 0.016 Thr-tRNA(Thr) + 0.014 Val-tRNA(Val) + 0.012 Trp-tRNA(Trp) + 0.02 Tyr-tRNA(Tyr) + 0.001 iron(2+) + 0.309 ATP → 0.024 tRNA(Ala) + 0.618 GDP + 0.927 phosphate + 1.236 H+ + 0.005 tRNA(Cys) + 0.008 tRNA(Asp) + 0.016 tRNA(Glu) + 0.024 tRNA(Phe) + 0.014 tRNA(Gly) + 0.018 tRNA(His) + 0.013 tRNA(Ile) + 0.016 tRNA(Lys) + 0.033 tRNA(Leu) + 0.011 tRNA(Met) + 0.011 tRNA(Asn) + 0.015 tRNA(Pro) + 0.011 tRNA(Gln) + 0.01 tRNA(Arg) + 0.018 tRNA(Ser) + 0.016 tRNA(Thr) + 0.014 tRNA(Val) + 0.012 tRNA(Trp) + 0.02 tRNA(Tyr) + 0.309 capacity pm_translation + 0.309 ADP + 0.01545 capacity pm_folding + macromolecule YGR060W (P53045) in the cytoplasm. production reaction for YGR060W (µmol), no gene assigned.
- macromolecule YGR060W (P53045) [cytoplasm] + 50.292 fwd efficiency r_0238_enzyme [cytoplasm] → 0.309 compartment density for c [cytoplasm] + 0.309 compartment density for cell [cell]. r_0238_enzyme concentration (µmol), encoded by ERG25 [YGR060W].
- macromolecule YGR060W (P53045) [cytoplasm] + 50.292 fwd efficiency HMR_1503_enzyme [cytoplasm] → 0.309 compartment density for c [cytoplasm] + 0.309 compartment density for cell [cell]. HMR_1503_enzyme concentration (µmol), encoded by ERG25 [YGR060W].
- macromolecule YGR060W (P53045) [cytoplasm] + 50.292 fwd efficiency r_0241_enzyme [cytoplasm] → 0.309 compartment density for c [cytoplasm] + 0.309 compartment density for cell [cell]. r_0241_enzyme concentration (µmol), encoded by ERG25 [YGR060W].
- macromolecule YGR060W (P53045) [cytoplasm] + 50.292 fwd efficiency r_0240_enzyme [cytoplasm] → 0.309 compartment density for c [cytoplasm] + 0.309 compartment density for cell [cell]. r_0240_enzyme concentration (µmol), encoded by ERG25 [YGR060W].
- 0.103 Ala-tRNA(Ala) + 2.716 GTP + 4.074 H2O + 0.022 Cys-tRNA(Cys) + 0.071 Asp-tRNA(Asp) + 0.094 Glu-tRNA(Glu) + 0.055 Phe-tRNA(Phe) + 0.105 Gly-tRNA(Gly) + 0.024 His-tRNA(His) + 0.085 Ile-tRNA(Ile) + 0.071 Lys-tRNA(Lys) + 0.134 Leu-tRNA(Leu) + 0.031 Met-tRNA(Met) + 0.077 Asn-tRNA(Asn) + 0.071 Pro-tRNA(Pro) + 0.055 Gln-tRNA(Gln) + 0.052 Arg-tRNA(Arg) + 0.11 Ser-tRNA(Ser) + 0.071 Thr-tRNA(Thr) + 0.079 Val-tRNA(Val) + 0.017 Trp-tRNA(Trp) + 0.031 Tyr-tRNA(Tyr) + 1.358 ATP → 0.103 tRNA(Ala) + 2.716 GDP + 4.074 phosphate + 5.432 H+ + 0.022 tRNA(Cys) + 0.071 tRNA(Asp) + 0.094 tRNA(Glu) + 0.055 tRNA(Phe) + 0.105 tRNA(Gly) + 0.024 tRNA(His) + 0.085 tRNA(Ile) + 0.071 tRNA(Lys) + 0.134 tRNA(Leu) + 0.031 tRNA(Met) + 0.077 tRNA(Asn) + 0.071 tRNA(Pro) + 0.055 tRNA(Gln) + 0.052 tRNA(Arg) + 0.11 tRNA(Ser) + 0.071 tRNA(Thr) + 0.079 tRNA(Val) + 0.017 tRNA(Trp) + 0.031 tRNA(Tyr) + 1.358 capacity pm_translation + 1.358 ADP + 0.0679 capacity pm_folding + macromolecule YGR061C (P38972) in the cytoplasm. production reaction for YGR061C (µmol), no gene assigned.
- macromolecule YGR061C (P38972) [cytoplasm] + 13.3466 fwd efficiency PRFGS_enzyme [cytoplasm] → 1.358 compartment density for c [cytoplasm] + 1.358 compartment density for cell [cell]. PRFGS_enzyme concentration (µmol), encoded by ADE6 [YGR061C].
- 0.044 Ala-tRNA(Ala) [cytoplasm] + 1.186 GTP [cytoplasm] + 4.151 H2O [cytoplasm] + 0.013 Cys-tRNA(Cys) [cytoplasm] + 0.026 Asp-tRNA(Asp) [cytoplasm] + 0.025 Glu-tRNA(Glu) [cytoplasm] + 0.042 Phe-tRNA(Phe) [cytoplasm] + 0.025 Gly-tRNA(Gly) [cytoplasm] + 0.01 His-tRNA(His) [cytoplasm] + 0.039 Ile-tRNA(Ile) [cytoplasm] + 0.039 Lys-tRNA(Lys) [cytoplasm] + 0.054 Leu-tRNA(Leu) [cytoplasm] + 0.011 Met-tRNA(Met) [cytoplasm] + 0.028 Asn-tRNA(Asn) [cytoplasm] + 0.025 Pro-tRNA(Pro) [cytoplasm] + 0.011 Gln-tRNA(Gln) [cytoplasm] + 0.027 Arg-tRNA(Arg) [cytoplasm] + 0.047 Ser-tRNA(Ser) [cytoplasm] + 0.032 Thr-tRNA(Thr) [cytoplasm] + 0.034 Val-tRNA(Val) [cytoplasm] + 0.023 Trp-tRNA(Trp) [cytoplasm] + 0.038 Tyr-tRNA(Tyr) [cytoplasm] + 2.965 ATP [cytoplasm] + 0.001 GPI anchored protein (1 short and 1 long chain FAs) [endoplasmic reticulum] + 0.002 protein N-glycosylated [cell envelope] → 0.044 tRNA(Ala) [cytoplasm] + 1.186 GDP [cytoplasm] + 4.151 phosphate [cytoplasm] + 4.744 H+ [cytoplasm] + 0.013 tRNA(Cys) [cytoplasm] + 0.026 tRNA(Asp) [cytoplasm] + 0.025 tRNA(Glu) [cytoplasm] + 0.042 tRNA(Phe) [cytoplasm] + 0.025 tRNA(Gly) [cytoplasm] + 0.01 tRNA(His) [cytoplasm] + 0.039 tRNA(Ile) [cytoplasm] + 0.039 tRNA(Lys) [cytoplasm] + 0.054 tRNA(Leu) [cytoplasm] + 0.011 tRNA(Met) [cytoplasm] + 0.028 tRNA(Asn) [cytoplasm] + 0.025 tRNA(Pro) [cytoplasm] + 0.011 tRNA(Gln) [cytoplasm] + 0.027 tRNA(Arg) [cytoplasm] + 0.047 tRNA(Ser) [cytoplasm] + 0.032 tRNA(Thr) [cytoplasm] + 0.034 tRNA(Val) [cytoplasm] + 0.023 tRNA(Trp) [cytoplasm] + 0.038 tRNA(Tyr) [cytoplasm] + 0.593 capacity pm_translation [cytoplasm] + 2.965 ADP [cytoplasm] + 0.02965 capacity pm_folding [cytoplasm] + 0.003 protein [endoplasmic reticulum] + 0.593 capacity pm_secretion [cytoplasm] + macromolecule YGR065C (P53241) [cell envelope]. production reaction for YGR065C (µmol), no gene assigned.
- macromolecule YGR065C (P53241) [cell envelope] + 0.0414405 fwd efficiency BTNt2i_enzyme [cytoplasm] → 0.593 compartment density for ce [cell envelope] + 0.593 compartment density for cell [cell]. BTNt2i_enzyme concentration (µmol), encoded by VHT1 [YGR065C].
- 0.006 Ala-tRNA(Ala) [cytoplasm] + 0.314 GTP [cytoplasm] + 0.628 H2O [cytoplasm] + 0.004 Asp-tRNA(Asp) [cytoplasm] + 0.011 Glu-tRNA(Glu) [cytoplasm] + 0.009 Phe-tRNA(Phe) [cytoplasm] + 0.005 Gly-tRNA(Gly) [cytoplasm] + 0.004 His-tRNA(His) [cytoplasm] + 0.005 Ile-tRNA(Ile) [cytoplasm] + 0.029 Lys-tRNA(Lys) [cytoplasm] + 0.017 Leu-tRNA(Leu) [cytoplasm] + 0.004 Met-tRNA(Met) [cytoplasm] + 0.007 Asn-tRNA(Asn) [cytoplasm] + 0.011 Pro-tRNA(Pro) [cytoplasm] + 0.004 Gln-tRNA(Gln) [cytoplasm] + 0.007 Arg-tRNA(Arg) [cytoplasm] + 0.012 Ser-tRNA(Ser) [cytoplasm] + 0.005 Thr-tRNA(Thr) [cytoplasm] + 0.007 Val-tRNA(Val) [cytoplasm] + 0.001 Trp-tRNA(Trp) [cytoplasm] + 0.009 Tyr-tRNA(Tyr) [cytoplasm] + 0.314 ATP [cytoplasm] + 0.157 ATP [mitochondrion] + 0.157 H2O [mitochondrion] → 0.006 tRNA(Ala) [cytoplasm] + 0.314 GDP [cytoplasm] + 0.628 phosphate [cytoplasm] + 0.785 H+ [cytoplasm] + 0.004 tRNA(Asp) [cytoplasm] + 0.011 tRNA(Glu) [cytoplasm] + 0.009 tRNA(Phe) [cytoplasm] + 0.005 tRNA(Gly) [cytoplasm] + 0.004 tRNA(His) [cytoplasm] + 0.005 tRNA(Ile) [cytoplasm] + 0.029 tRNA(Lys) [cytoplasm] + 0.017 tRNA(Leu) [cytoplasm] + 0.004 tRNA(Met) [cytoplasm] + 0.007 tRNA(Asn) [cytoplasm] + 0.011 tRNA(Pro) [cytoplasm] + 0.004 tRNA(Gln) [cytoplasm] + 0.007 tRNA(Arg) [cytoplasm] + 0.012 tRNA(Ser) [cytoplasm] + 0.005 tRNA(Thr) [cytoplasm] + 0.007 tRNA(Val) [cytoplasm] + 0.001 tRNA(Trp) [cytoplasm] + 0.009 tRNA(Tyr) [cytoplasm] + 0.157 capacity pm_translation [cytoplasm] + 0.314 ADP [cytoplasm] + 0.00785 capacity pm_folding [cytoplasm] + 0.00785 capacity pm_tom_translocation [cytoplasm] + 0.157 ADP [mitochondrion] + 0.157 phosphate [mitochondrion] + 0.157 H+ [mitochondrion] + 0.00785 capacity pm_tim23_translocation [cytoplasm] + macromolecule YGR076C (P23369) [mitochondrion]. production reaction for YGR076C (µmol), no gene assigned.